A KEGG organism pathway
Organism: Desulfotomaculum nigrificans (Prokaryotes > Bacteria > Clostridia > Desulfotomaculum)
Genes are placed on KEGG's reference pathway by orthology. The organism may not use every step.
Only part of this genome's gene assignments is listed here.

Reactions:
  2-Hydroxy-2,4-pentadienoate => 4-Hydroxy-2-oxopentanoate. 2-Hydroxy-2,4-pentadienoate + H2O <=> 4-Hydroxy-2-oxopentanoate (R02601, EC 4.2.1.80). Catalysed by 2-keto-4-pentenoate hydratase: Desca_1929.
  4-Hydroxy-2-oxopentanoate => Pyruvate + Acetaldehyde. Acetaldehyde + Pyruvate <=> 4-Hydroxy-2-oxopentanoate (R00750, EC 4.1.3.39). Catalysed by 4-hydroxy-2-oxovalerate/4-hydroxy-2-oxohexanoate aldolase: Desca_1927.
  Acetaldehyde => Acetyl-CoA. Acetaldehyde + CoA + NAD+ <=> Acetyl-CoA + NADH + H+ (R00228, EC 1.2.1.10). Catalysed by acetaldehyde/propanal dehydrogenase: Desca_1928.
  4-Hydroxy-2-oxohexanoic acid => Pyruvate + Propanal. Propanal + Pyruvate <=> 4-Hydroxy-2-oxohexanoic acid (R05298, EC 4.1.3.43). Catalysed by 4-hydroxy-2-oxovalerate/4-hydroxy-2-oxohexanoate aldolase: Desca_1927.
  Propanal => Propanoyl-CoA. Propanal + NAD+ + CoA <=> Propanoyl-CoA + NADH + H+ (R09097, EC 1.2.1.87). Catalysed by acetaldehyde/propanal dehydrogenase: Desca_1928.
  Phenol => 4-Hydroxybenzoate. 4-Hydroxybenzoate <=> Phenol + CO2 (R01238, EC 4.1.1.61). Catalysed by flavin prenyltransferase: Desca_1933.
  1-Hydroxymethylnaphthalene => 1-Naphthaldehyde. 1-Hydroxymethylnaphthalene + NAD+ <=> 1-Naphthaldehyde + NADH + H+ (R06917, EC 1.1.1.1). Catalysed by alcohol dehydrogenase: Desca_1671.
  (2-Naphthyl)methanol => 2-Naphthaldehyde. (2-Naphthyl)methanol + NAD+ <=> 2-Naphthaldehyde + NADH + H+ (R06927, EC 1.1.1.1). Catalysed by alcohol dehydrogenase: Desca_1671.

This pathway is Degradation of aromatic compounds - Desulfotomaculum nigrificans.
KEGG pathway dca01220
Class: Pathway map

Microorganisms are known to be capable of degrading diverse chemical substances including man-made chemicals in the environment that are mostly aromatic compounds. This diagram illustrates combination patterns of reaction modules for biodegradation of aromatic compounds, consisting of three main types of ring dihydroxylation modules, followed by meta- or ortho-cleavage modules, together with an optional preprocessing module for converting methyl group to carboxyl group on the aromatic ring.
